Cardiolipin Biosynthesis CL(i-14:0/17:0/18:2(9Z,11Z)/20:0) (SMP0317473)

Organism: Mus musculus
Category: Metabolite Pathway / Metabolic

Summary:
Cardiolipin (CL) is an important component of the inner mitochondrial membrane where it constitutes about 20% of the total lipid composition. It is essential for the optimal function of numerous enzymes that are involved in mitochondrial energy metabolism (Wikipedia). Cardiolipin biosynthesis occurs mainly in the mitochondria, but there also exists an alternative synthesis route for CDP-diacylglycerol that takes place in the endoplasmic reticulum. This second route may supplement this pathway. All membrane-localized enzymes are coloured dark green in the image. First, dihydroxyacetone phosphate (or glycerone phosphate) from glycolysis is used by the cytosolic enzyme glycerol-3-phosphate dehydrogenase [NAD(+)] to synthesize sn-glycerol 3-phosphate. Second, the mitochondrial outer membrane enzyme glycerol-3-phosphate acyltransferase esterifies an acyl-group to the sn-1 position of sn-glycerol 3-phosphate to form 1-acyl-sn-glycerol 3-phosphate (lysophosphatidic acid or LPA). Third, the enzyme 1-acyl-sn-glycerol-3-phosphate acyltransferase converts LPA into phosphatidic acid (PA or 1,2-diacyl-sn-glycerol 3-phosphate) by esterifying an acyl-group to the sn-2 position of the glycerol backbone. PA is then transferred to the inner mitochondrial membrane to continue cardiolipin synthesis. Fourth, magnesium-dependent phosphatidate cytidylyltransferase catalyzes the conversion of PA into CDP-diacylglycerol. Fifth, CDP-diacylglycerol--glycerol-3-phosphate 3-phosphatidyltransferase synthesizes phosphatidylglycerophosphate (PGP). Sixth, phosphatidylglycerophosphatase and protein-tyrosine phosphatase dephosphorylates PGP to form phosphatidylglycerol (PG). Last, cardiolipin synthase catalyzes the synthesis of cardiolipin by transferring a phosphatidyl group from a second CDP-diacylglycerol to PG. It requires a divalent metal cation cofactor.

Reactions among these elements:
1. Dihydroxyacetone phosphate + NADH => Glycerol 3-phosphate + NAD; catalysed by Glycerol-3-phosphate dehydrogenase [NAD(+)], cytoplasmic (Gpd1)
2. Isotetradecanoyl-CoA + Glycerol 3-phosphate => Coenzyme A + LysoPA(i-14:0/0:0); catalysed by Glycerol-3-phosphate acyltransferase

Proteins:
Glycerol-3-phosphate dehydrogenase [NAD(+)], cytoplasmic (Gpd1, P13707); Glycerol-3-phosphate dehydrogenase [NAD(+)], cytoplasmic (Gpd1, Q5DTS5); 1-Acyl-sn-glycerol-3-phosphate acyltransferase epsilon (Agpat5, Q9D1E8); 1-acyl-sn-glycerol-3-phosphate acyltransferase epsilon (Agpat5, Q8CGN6); Phosphatidate cytidylyltransferase 2 (Cds2, Q99L43); Phosphatidate cytidylyltransferase 2 (Cds2, Q6NSU1); CDP-diacylglycerol--glycerol-3-phosphate 3-phosphatidyltransferase, mitochondrial (Pgs1, Q8BHF7); CDP-diacylglycerol--glycerol-3-phosphate 3-phosphatidyltransferase, mitochondrial (Pgs1, Q8R4R7); Phosphatidylglycerophosphatase and protein-tyrosine phosphatase 1 (Ptpmt1, Q66GT5); Phosphatidylglycerophosphatase and protein-tyrosine phosphatase 1 (Ptpmt1, Q9D622); Glycerol-3-phosphate acyltransferase; Cardiolipin synthase

Genes in the diagram:
Gpam, Crls1

Metabolites:
Coenzyme A; Cytidine monophosphate; Cytidine triphosphate; Dihydroxyacetone phosphate; Glycerol 3-phosphate; Heptadecanoyl-CoA; Hydrogen Ion; Isotetradecanoyl-CoA; LysoPA(i-14:0/0:0); NAD; NADH; PG(16:0/16:0); Phosphate; Pyrophosphate; Water

References:
PMID 3027100, PMID 3755721, PMID 3015943, PMID 1721057, PMID 16682971, PMID 16141072